One subsystem of 299767.18 (emmamglass/ProbioticsAndWomensHealth), a genome-scale metabolic model of Enterobacter ludwigii: 7 reactions and 5 genes.
The model file names no subsystems; reactions are grouped by the subsystem or pathway that their identifiers have in BiGG, VMH, KEGG or MetaCyc, so a group may be only a fragment of its pathway.
Identifiers like scu:SCE1572_50390 are KEGG genes, often of other species, which seem to stand in for this genome's matching genes.

1. (S,S)-Butane-2,3-diol:NAD+ oxidoreductase, EC 1.1.1.76
   (S,S)-2,3-Butanediol + NAD <-> NADH + H+ + ACTN  (cytosol)
   Genes: scu:SCE1572_50390 or elg:BH714_01865

2. Acetoin:NAD+ oxidoreductase, EC 1.1.1.-, 1.1.1.304, 1.1.1.5
   ACTN + NAD <-> DTYL + NADH + H+  (cytosol)
   Genes: scu:SCE1572_50390 or elg:BH714_01865

3. (R)-Acetoin:NAD+ oxidoreductase, EC 1.1.1.303
   (-)-acetoin + NAD <-> NADH + H+ + DTYL  (cytosol)
   Genes: scu:SCE1572_50390 or elg:BH714_01865

4. (R,R)-Butane-2,3-diol:NAD+ oxidoreductase, EC 1.1.1.4
   BDOH + NAD <-> NADH + H+ + ACTN  (cytosol)
   Genes: scu:SCE1572_50390 or elg:BH714_01865

5. 4-Hydroxybutanoate:NAD+ oxidoreductase, EC 1.1.1.61, 1.2.1.16
   NADH + H+ + 4-Oxobutanoate <-> 4-Hydroxybutanoate + NAD  (cytosol)
   Genes: elg:BH714_14860

6. (S)-2-Hydroxy-2-Methyl-3-Oxobutanoate Carboxy-Lyase, EC 4.1.1.5
   H+ + (2S)-2-hydroxy-2-methyl-3-oxobutanoate -> CO2 + (-)-acetoin  (cytosol)
   Genes: elg:BH714_01855

7. butanal dehydrogenase, EC 1.2.1.10, 1.2.1.57, 1.2.1.87
   Butanal + NAD + CoA <-> NADH + H+ + Butyryl-CoA  (cytosol)
   Genes: eec:EcWSU1_02588

Genes: scu:SCE1572_50390, elg:BH714_01865, elg:BH714_14860, elg:BH714_01855, eec:EcWSU1_02588

Subsystem: Butanoate metabolism